Primary bile acid biosynthesis in Prevotella dentalis DSM 3688
Subsystem of 908937.28 (emmamglass/ProbioticsAndWomensHealth), a genome-scale metabolic model of Prevotella dentalis DSM 3688. It holds 5 reactions and 1 gene.
The model file names no subsystems; reactions are grouped by the subsystem or pathway that their identifiers have in BiGG, VMH, KEGG or MetaCyc, so a group may be only a fragment of its pathway.
Identifiers like pep:AQ505_11920 are KEGG genes, often of other species, which seem to stand in for this genome's matching genes.

- 7alpha,25-Dihydroxycholesterol + NAD <=> 7alpha,25-Dihydroxy-4-cholesten-3-one + NADH + H+ in the cytosol. cholest-5-ene-3beta,7alpha,25-triol:NAD+ 3-oxidoreductase (EC 1.1.1.181), encoded by pep:AQ505_11920.
- 7alpha-Hydroxycholesterol + NAD <=> 7alpha-Hydroxycholest-4-en-3-one + NADH + H+ in the cytosol. 3beta-hydroxy-delta5-C27-steroid oxidoreductase (EC 1.1.1.181), encoded by pep:AQ505_11920.
- 3beta,7alpha-Dihydroxy-5-cholestenoate + NAD <=> 7alpha-Hydroxy-3-oxo-4-cholestenoate + NADH + H+ in the cytosol. 3beta,7alpha-dihydroxy-5-cholestenoate:NAD+ 3-oxidoreductase (EC 1.1.1.181), encoded by pep:AQ505_11920.
- 7alpha,27-Dihydroxycholesterol + NAD <=> 7alpha,26-Dihydroxy-4-cholesten-3-one + NADH + H+ in the cytosol. 7alpha,27-dihydroxycholesterol:NAD+ 3-oxidoreductase (EC 1.1.1.181), encoded by pep:AQ505_11920.
- (24S)-Cholest-5-ene-3beta,7alpha,24-triol + NAD <=> 7alpha,24-Dihydroxy-4-cholesten-3-one + NADH + H+ in the cytosol. (24S)-cholest-5-ene-3beta,7alpha,24-triol:NAD+ 3-oxidoreductase (EC 1.1.1.181), encoded by pep:AQ505_11920.